# Quorum sensing - Gardnerella vaginalis ATCC 14019
KEGG pathway gvg02024
Organism: Gardnerella vaginalis ATCC 14019 (Prokaryotes > Bacteria > Actinomycetota > Gardnerella)
The steps and any description are KEGG's general ones. This genome's genes are matched to them by orthology.
Class: Cellular Processes > Cellular community - prokaryotes

[Interactions and regulation (reference wiring, genes placed by orthology)]
luxS is linked to R-THMF (relation type not given).

[Genes]
luxS (HMPREF0421_20913): S-ribosylhomocysteinase LuxS [K07173; EC 4.4.1.21]
HMPREF0421_20412: glycosyltransferase, group 2 family protein [K12990; EC 2.4.1.-]
HMPREF0421_20347: 3-deoxy-7-phosphoheptulonate synthase [K01626; EC 2.5.1.54]
HMPREF0421_21226: LPXTG-motif cell wall anchor domain protein [K20276]
HMPREF0421_20805: AMP-binding enzyme [K01897; EC 6.2.1.3]
HMPREF0421_20727: AMP-binding enzyme [K01897; EC 6.2.1.3]
HMPREF0421_20952: AMP-binding enzyme [K01897; EC 6.2.1.3]
HMPREF0421_20393: cyclic nucleotide-binding domain protein [K10914]
HMPREF0421_21235: hypothetical protein [K09936]
HMPREF0421_20066: Thiol-activated cytolysin [K11031]
HMPREF0421_21083: ABC transporter, substrate-binding protein, family 5 [K15580]
HMPREF0421_21082: ABC transporter, permease protein [K15581]
HMPREF0421_21081: ABC transporter, permease protein [K15582]
HMPREF0421_21080: putative phosphonate C-P lyase system protein PhnK [K10823]
HMPREF0421_20488: ABC transporter, substrate-binding protein, family 5 [K02035]
HMPREF0421_20917: ABC transporter, substrate-binding protein, family 5 [K02035]
HMPREF0421_20176: ABC transporter, substrate-binding protein, family 5 [K02035]
HMPREF0421_21320: ABC transporter, substrate-binding protein, family 5 [K02035]
HMPREF0421_20177: ABC transporter, permease protein [K02033]
HMPREF0421_20487: ABC transporter, permease protein [K02033]
HMPREF0421_20916: ABC transporter, permease protein [K02033]
HMPREF0421_20486: ABC transporter, permease protein [K02034]
HMPREF0421_20915: ABC transporter, permease protein [K02034]
HMPREF0421_20178: ABC transporter, ATP-binding protein [K02031]
HMPREF0421_20489: putative phosphonate C-P lyase system protein PhnK [K02031]
HMPREF0421_20914: ABC transporter, ATP-binding protein [K02031]
HMPREF0421_20179: ABC transporter, ATP-binding protein [K02032]
HMPREF0421_20123: membrane protein insertase, YidC/Oxa1 family [K03217]
secE (HMPREF0421_20326): preprotein translocase, SecE subunit [K03073]
secG (HMPREF0421_20769): preprotein translocase, SecG subunit [K03075]
secY (HMPREF0421_21263): preprotein translocase, SecY subunit [K03076]
yajC (HMPREF0421_20855): preprotein translocase, YajC subunit [K03210]
secA (HMPREF0421_20599): preprotein translocase, SecA subunit [K03070; EC 7.4.2.8]
ftsY (HMPREF0421_20095): signal recognition particle-docking protein FtsY [K03110]
ffh (HMPREF0421_21139): signal recognition particle protein [K03106; EC 3.6.5.4]
